One subsystem of Path2Models BMID000000142061, a genome-scale metabolic model of Helicobacter pylori (strain Gambia94/24): 3 reactions and 3 genes.
The model assigns no subsystems; reactions are grouped by the KEGG pathway of their KEGG reaction, so a group may be only a fragment of its pathway. Arrows are two-way because the pipeline did not curate directions.

1. S-adenosylmethioninamine:spermidine 3-aminopropyltransferase, EC 2.5.1.16, 2.5.1.22
   H(+) + 5'-S-methyl-5'-thioadenosine + spermine(4+) ⇌ spermidine(3+) + S-adenosylmethioninaminium  (intracellular)
   Genes: HPGAM_04295

2. (R)-Pantoate:beta-alanine ligase (AMP-forming), EC 6.3.2.1
   H(+) + diphosphate(3-) + AMP + (R)-pantothenate ⇌ beta-alanine zwitterion + ATP + (R)-pantoate  (intracellular)
   Genes: HPGAM_00030

3. L-aspartate 1-carboxy-lyase (beta-alanine-forming), EC 4.1.1.11, 4.1.1.15
   H(+) + L-aspartate(1-) ⇌ CO(2) + beta-alanine zwitterion  (intracellular)
   Genes: HPGAM_00165

Genes: HPGAM_04295, HPGAM_00030, HPGAM_00165

Subsystem: beta-Alanine metabolism